Folate biosynthesis in Coprococcus eutactus CAG:665
Subsystem of 1263071.0 (lanl/friendlyNets), a genome-scale metabolic model of Coprococcus eutactus CAG:665. It holds 13 reactions and 10 genes.
The model file names no subsystems; reactions are grouped by the subsystem or pathway that their identifiers have in BiGG, VMH, KEGG or MetaCyc, so a group may be only a fragment of its pathway.

reaction | equation | compartment | EC | gene rule | PMID
ATP:2-amino-4-hydroxy-6-hydroxymethyl-7,8-dihydropteridine 6'-pyrophosphotransferase | 6-hydroxymethyl dihydropterin + ATP -> AMP + H+ + 2-Amino-4-hydroxy-6-hydroxymethyl-7-8-dihydropteridinediphosphate | cytosol | 2.7.6.3 | CCZ94314.1 | -
2-amino-4-hydroxy-6-hydroxymethyl-7,8-dihydropteridine-diphosphate:4-aminobenzoate 2-amino-4-hydroxydihydropteridine-6-methenyltransferase | ABEE + 2-Amino-4-hydroxy-6-hydroxymethyl-7-8-dihydropteridinediphosphate -> PPi + H+ + Dihydropteroate | cytosol | 2.5.1.15 | CCZ94314.1 or CCZ94315.1 | -
2-amino-4-hydroxy-6-hydroxymethyl-7,8-dihydropteridine:4-aminobenzoate 2-amino-4-hydroxydihydropteridine-6-methenyltransferase | ABEE + 6-hydroxymethyl dihydropterin <-> H2O + Dihydropteroate | cytosol | 2.5.1.15 | CCZ94314.1 or CCZ94315.1 | -
7,8-dihydropteroate:L-glutamate ligase (ADP-forming) | ATP + L-Glutamate + Dihydropteroate -> ADP + Phosphate + H+ + Dihydrofolate | cytosol | 6.3.2.12, 6.3.2.17 | (CCZ94317.1 or CCZ93946.1) and (CCZ94317.1 or CCZ93946.1) | -
chorismate:L-glutamine aminotransferase | L-Glutamine + Chorismate <-> L-Glutamate + ADC | cytosol | 2.6.1.85 | CCZ92122.1 | -
Tetrahydrofolate:L-glutamate gamma-ligase (ADP-forming) | ATP + L-Glutamate + Tetrahydrofolate -> THF-L-glutamate + ADP + Phosphate + H+ | cytosol | 6.3.2.17 | CCZ94317.1 or CCZ93946.1 | -
4-amino-4-deoxychorismate pyruvate-lyase | ADC -> Pyruvate + H+ + ABEE | cytosol | 4.1.3.38 | CCZ92121.1 | -
GTP 8,9-hydrolase | H2O + GTP -> Formamidopyrimidine nucleoside triphosphate | cytosol | 3.5.4.16 | CCZ93132.1 | -
formamidopyrimidine nucleoside triphosphate amidohydrolase | Formamidopyrimidine nucleoside triphosphate + H2O <-> 2,5-Diaminopyrimidine nucleoside triphosphate + Formate + H+ | cytosol | 3.5.4.16 | CCZ93132.1 | -
2,5-Diaminopyrimidine nucleoside triphosphate mutase | 2,5-Diaminopyrimidine nucleoside triphosphate <-> 2,5-Diamino-6-(5'-triphosphoryl-3',4'-trihydroxy-2'-oxopentyl)- amino-4-oxopyrimidine | cytosol | 3.5.4.16 | CCZ93132.1 | -
2-Amino-4-hydroxy-6-(erythro-1,2,3-trihydroxypropyl) dihydropteridine triphosphate hydrolase | 2,5-Diamino-6-(5'-triphosphoryl-3',4'-trihydroxy-2'-oxopentyl)- amino-4-oxopyrimidine -> 7,8-Dihydroneopterin 3'-triphosphate + H2O | cytosol | 3.5.4.16 | CCZ93132.1 | -
2-Amino-4-hydroxy-6-(erythro-1,2,3-trihydroxypropyl) dihydropteridine triphosphate phosphohydrolase (alkaline optimum) | 3 H2O + 7,8-Dihydroneopterin 3'-triphosphate -> Dihydroneopterin + 3 Phosphate + 3 H+ | cytosol | 3.1.3.1 | CCZ93291.1 or CCZ94316.1 | -
7-aminomethyl-7-carbaguanine:NADP+ oxidoreductase | Base Q + 2 NADP <-> 7-Cyano-7-deazaguanine + 2 NADPH + 3 H+ | cytosol | 1.7.1.13 | CCZ93947.1 | -

Genes: CCZ94314.1, CCZ94315.1, CCZ93132.1, CCZ93291.1, CCZ94316.1, CCZ92121.1, CCZ92122.1, CCZ94317.1, CCZ93946.1, CCZ93947.1